Alanine, aspartate and glutamate metabolism in Dehalococcoides mccartyi CG5
Subsystem of KBase model GCF_000830885.1, a genome-scale metabolic model of Dehalococcoides mccartyi CG5. It holds 10 reactions and 9 genes.
The model file names no subsystems; reactions are grouped by the subsystem or pathway that their identifiers have in BiGG, VMH, KEGG or MetaCyc, so a group may be only a fragment of its pathway.

reaction | equation | compartment | EC | gene rule | PMID
rxn00262_c0: L-Aspartic acid:oxygen oxidoreductase (deaminating) | H2O + O2 + L-Aspartate -> NH3 + H2O2 + Oxaloacetate | cytosol | 1.4.3.16, 1.4.3.2 | X794_RS05720 | -
rxn00260_c0: L-Aspartate:2-oxoglutarate aminotransferase | L-Glutamate + Oxaloacetate -> 2-Oxoglutarate + L-Aspartate | cytosol | 2.6.1.1 | - | -
rxn00085_c0: L-Glutamate:NADP+ oxidoreductase (transaminating) | NADP + 2 L-Glutamate <-> NADPH + 2-Oxoglutarate + L-Glutamine + H+ | cytosol | 1.4.1.13 | X794_RS00180 and X794_RS04600 | -
rxn00555_c0: L-glutamine:D-fructose-6-phosphate isomerase (deaminating) | L-Glutamine + D-fructose-6-phosphate <-> L-Glutamate + D-Glucosamine phosphate | cytosol | 2.6.1.16 | X794_RS02000 | -
rxn00187_c0: L-Glutamate:ammonia ligase (ADP-forming) | ATP + NH3 + L-Glutamate -> ADP + Phosphate + L-Glutamine + H+ | cytosol | 6.3.1.2 | X794_RS04575 and X794_RS06525 | -
rxn00189_c0: L-Glutamine amidohydrolase | H2O + L-Glutamine -> NH3 + L-Glutamate | cytosol | 3.5.1.2, 3.5.1.38, 6.3.5.4 | X794_RS04570 | -
rxn00191_c0: L-Alanine:2-oxoglutarate aminotransferase | Pyruvate + L-Glutamate -> 2-Oxoglutarate + L-Alanine | cytosol | 2.6.1.2 | - | -
rxn00416_c0: L-aspartate:L-glutamine amido-ligase (AMP-forming) | H2O + ATP + L-Aspartate + L-Glutamine -> PPi + AMP + L-Glutamate + 2 H+ + L-Asparagine | cytosol | 6.3.5.4 | - | -
rxn01434_c0: L-Citrulline:L-aspartate ligase (AMP-forming) | ATP + L-Aspartate + Citrulline <-> PPi + AMP + 2 H+ + L-Argininosuccinate | cytosol | 6.3.4.5 | X794_RS05120 | -
rxn00802_c0: 2-(Nomega-L-arginino)succinate arginine-lyase (fumarate-forming) | L-Argininosuccinate <-> L-Arginine + Fumarate | cytosol | 4.3.2.1 | X794_RS05125 | -

Genes: X794_RS05720, X794_RS05125, X794_RS02000, X794_RS04575, X794_RS06525, X794_RS04570, X794_RS05120, X794_RS00180, X794_RS04600